Terpenoid backbone biosynthesis in Faecalibacterium sp. CAG:74
Subsystem of 1262897.0 (lanl/friendlyNets), a genome-scale metabolic model of Faecalibacterium sp. CAG:74. It holds 13 reactions and 5 genes.
The model file names no subsystems; reactions are grouped by the subsystem or pathway that their identifiers have in BiGG, VMH, KEGG or MetaCyc, so a group may be only a fragment of its pathway.

1. 1-Deoxy-D-xylulose-5-phosphate isomeroreductase (rxn03958_c0), EC 1.1.1.267
   2-C-methyl-D-erythritol4-phosphate + NADP <-> 1-deoxy-D-xylulose5-phosphate + NADPH + H+  (cytosol)
   Genes: CDE46705.1

2. CTP: 2-C-Methyl-D-erythritol 4-phosphate cytidylyltransferase (rxn03907_c0), EC 2.7.7.60
   CTP + 2-C-methyl-D-erythritol4-phosphate -> PPi + 4--cytidine5-diphospho-2-C-methyl-D-erythritol  (cytosol)

3. ATP:4-(Cytidine 5'-diphospho)-2-C-methyl-D-erythritol 2-phosphotransferase (rxn03908_c0), EC 2.7.1.148
   4--cytidine5-diphospho-2-C-methyl-D-erythritol + ATP -> ADP + H+ + 2-phospho-4--cytidine5-diphospho-2-C-methyl-D-erythritol  (cytosol)
   Genes: CDE51837.1

4. 2-Phospho-4-(cytidine 5'-diphospho)-2-C-methyl-D-erythritol CMP-lyase (cyclizing) (rxn03910_c0), EC 4.6.1.12
   2-phospho-4--cytidine5-diphospho-2-C-methyl-D-erythritol <-> 2-C-methyl-D-erythritol2-4-cyclodiphosphate + CMP  (cytosol)
   Genes: CDE49421.1

5. (E)-4-hydroxy-3-methylbut-2-en-1-yl-diphosphate:oxidized ferredoxinoxidoreductase (hydrating) (rxn14070_c0), EC 1.17.7.1
   2 H+ + 2-C-methyl-D-erythritol2-4-cyclodiphosphate + 2 Reducedferredoxin -> H2O + 1-Hydroxy-2-methyl-2-butenyl 4-diphosphate + 2 Oxidizedferredoxin  (cytosol)

6. dimethyallyl diphosphate:NADP+ oxidoreductase (rxn04996_c0), EC 1.17.1.2
   NADPH + H+ + 1-Hydroxy-2-methyl-2-butenyl 4-diphosphate -> DMAPP + H2O + NADP  (cytosol)

7. Dimethylallyl-diphosphate:isopentenyl-diphosphate (rxn01213_c0), EC 2.5.1.1
   Isopentenyldiphosphate + DMAPP -> PPi + H+ + Geranyldiphosphate  (cytosol)

8. Geranyl-diphosphate:isopentenyl-diphosphate geranyltrans-transferase (rxn01466_c0), EC 2.5.1.10
   Geranyldiphosphate + Isopentenyldiphosphate -> PPi + H+ + Farnesyldiphosphate  (cytosol)
   Genes: CDE47258.1

9. (2E,6E)-farnesyl-diphosphate:isopentenyl-diphosphate farnesyltranstransferase (adding 4 isopentenyl units) (rxn16108_c0), EC 2.5.1.30
   4 Isopentenyldiphosphate + Farnesyldiphosphate -> 4 PPi + 4 H+ + all-trans-Heptaprenyl diphosphate  (cytosol)
   Genes: CDE51879.1

10. isopentenyl-diphosphate:NAD(P)+ oxidoreductase (rxn04113_c0), EC 1.17.1.2
   NADPH + H+ + 1-Hydroxy-2-methyl-2-butenyl 4-diphosphate -> H2O + NADP + Isopentenyldiphosphate  (cytosol)

11. (2E,6E)-farnesyl-diphosphate:isopentenyl-diphosphate cistransferase (adding 8 isopentenyl units) (rxn04308_c0), EC 2.5.1.31
   7 Isopentenyldiphosphate + trans,trans,cis-Geranylgeranyl diphosphate -> 7 PPi + 7 H+ + Bactoprenyl diphosphate  (cytosol)

12. S-Adenosyl-L-methionine:protein-C-terminal-S-farnesyl-L-cysteine O-methyltransferase (rxn06710_c0), EC 2.1.1.100
   Protein C-terminal S-farnesyl-L-cysteine methyl ester + S-Adenosyl-homocysteine -> Protein C-terminal S-farnesyl-L-cysteine + S-Adenosyl-L-methionine  (cytosol)

13. prenylcycteine methylesterase (rxn16687_c0), EC 3.1.1.-
   H+ + Methanol + Protein C-terminal S-farnesyl-L-cysteine -> H2O + Protein C-terminal S-farnesyl-L-cysteine methyl ester  (cytosol)